Metabolic pathways - Aspergillus oryzae (part 6 of 11)
KEGG pathway aor01100
Organism: Aspergillus oryzae (Eukaryotes > Fungi > Ascomycetes > Eurotiomycetes)
The steps and any description are KEGG's general ones. This genome's genes are matched to them by orthology.

Ornithine biosynthesis, glutamate => ornithine (module M00028, partly present)
(1) L-Glutamate <=> N-Acetyl-L-glutamate. Acetyl-CoA + L-Glutamate <=> CoA + N-Acetyl-L-glutamate (R00259, EC 2.3.1.1). Catalysed by amino-acid N-acetyltransferase: unnamed protein product (AO090026000498); glutamate N-acetyltransferase / amino-acid N-acetyltransferase: unnamed protein product (AO090701000729).
(2) N-Acetyl-L-glutamate <=> N-Acetyl-L-glutamate 5-phosphate. Reaction R02649. No gene is listed for this step.
(3) N-Acetyl-L-glutamate 5-phosphate <=> N-Acetyl-L-glutamate 5-semialdehyde. Reaction R03443. No gene is listed for this step.
(4) N-Acetyl-L-glutamate 5-semialdehyde <=> N-Acetylornithine. N-Acetylornithine + 2-Oxoglutarate <=> N-Acetyl-L-glutamate 5-semialdehyde + L-Glutamate (R02283, EC 2.6.1.11). Catalysed by acetylornithine aminotransferase: unnamed protein product (AO090026000394).
(5) N-Acetylornithine <=> L-Ornithine. N-Acetylornithine + H2O <=> Acetate + L-Ornithine (R00669, EC 3.5.1.16). Catalysed by acetylornithine deacetylase: unnamed protein product (AO090003000058), unnamed protein product (AO090166000075). Alternatively: N-Acetylornithine + L-Glutamate <=> L-Ornithine + N-Acetyl-L-glutamate (R02282, EC 2.3.1.35). Catalysed by glutamate N-acetyltransferase / amino-acid N-acetyltransferase: unnamed protein product.

Guanine ribonucleotide biosynthesis, IMP => GDP,GTP (module M00050, partly present)
(1) IMP <=> Xanthosine 5'-phosphate. IMP + NAD+ + H2O <=> Xanthosine 5'-phosphate + NADH + H+ (R01130, EC 1.1.1.205). Catalysed by IMP dehydrogenase: unnamed protein product (AO090120000224).
(2) Xanthosine 5'-phosphate <=> GMP. ATP + Xanthosine 5'-phosphate + Ammonia <=> AMP + Diphosphate + GMP (R01230, EC 6.3.5.2). Catalysed by GMP synthase (glutamine-hydrolysing): unnamed protein product (AO090026000141). Alternatively: ATP + Xanthosine 5'-phosphate + L-Glutamine + H2O <=> AMP + Diphosphate + GMP + L-Glutamate (R01231, EC 6.3.5.2). Catalysed by GMP synthase (glutamine-hydrolysing): unnamed protein product.
(3) GMP <=> GDP. Reaction R00332. No gene is listed for this step.
(4) GDP <=> GTP. ATP + GDP <=> ADP + GTP (R00330, EC 2.7.4.6). Catalysed by nucleoside-diphosphate kinase: unnamed protein product.

Coenzyme A biosynthesis, pantothenate => CoA (module M00120, partly present)
(1) Pantothenate <=> D-4'-Phosphopantothenate. ATP + Pantothenate <=> ADP + D-4'-Phosphopantothenate (R03018, EC 2.7.1.33). Catalysed by type II pantothenate kinase: unnamed protein product (AO090020000205).
(2) D-4'-Phosphopantothenate <=> (R)-4'-Phosphopantothenoyl-L-cysteine. ATP + D-4'-Phosphopantothenate + L-Cysteine <=> AMP + Diphosphate + (R)-4'-Phosphopantothenoyl-L-cysteine (R04230, EC 6.3.2.51). Catalysed by phosphopantothenate---cysteine ligase (ATP): unnamed protein product (AO090020000202).
(3) (R)-4'-Phosphopantothenoyl-L-cysteine <=> Pantetheine 4'-phosphate. (R)-4'-Phosphopantothenoyl-L-cysteine <=> Pantetheine 4'-phosphate + CO2 (R03269, EC 4.1.1.36). Catalysed by phosphopantothenoylcysteine decarboxylase: unnamed protein product (AO090003001332).
(4) Pantetheine 4'-phosphate <=> Dephospho-CoA. Reaction R03035. No gene is listed for this step.
(5) Dephospho-CoA <=> CoA. ATP + Dephospho-CoA <=> ADP + CoA (R00130, EC 2.7.1.24). Catalysed by dephospho-CoA kinase: unnamed protein product (AO090003001319).

beta-Oxidation, peroxisome, VLCFA (module M00861, partly present)
(1) (6Z,9Z,12Z,15Z,18Z,21Z)-Tetracosahexaenoyl-CoA => (2E,6Z,9Z,12Z,15Z,18Z,21Z)-Tetracosaheptaenoyl-CoA. (6Z,9Z,12Z,15Z,18Z,21Z)-Tetracosahexaenoyl-CoA + Oxygen <=> (2E,6Z,9Z,12Z,15Z,18Z,21Z)-Tetracosaheptaenoyl-CoA + Hydrogen peroxide (R07934, EC 1.3.3.6). Catalysed by acyl-CoA oxidase: unnamed protein product.
(2) (2E,6Z,9Z,12Z,15Z,18Z,21Z)-Tetracosaheptaenoyl-CoA => (3R,6Z,9Z,12Z,15Z,18Z,21Z)-3-Hydroxytetracosahexaenoyl-CoA. Reaction R07935. No gene is listed for this step.
(3) (3R,6Z,9Z,12Z,15Z,18Z,21Z)-3-Hydroxytetracosahexaenoyl-CoA => (6Z,9Z,12Z,15Z,18Z,21Z)-3-Oxotetracosahexaenoyl-CoA. Reaction R07936. No gene is listed for this step.
(4) (6Z,9Z,12Z,15Z,18Z,21Z)-3-Oxotetracosahexaenoyl-CoA => (4Z,7Z,10Z,13Z,16Z,19Z)-Docosahexaenoyl-CoA. (4Z,7Z,10Z,13Z,16Z,19Z)-Docosahexaenoyl-CoA + Acetyl-CoA <=> CoA + (6Z,9Z,12Z,15Z,18Z,21Z)-3-Oxotetracosahexaenoyl-CoA (R07937, EC 2.3.1.16, 2.3.1.176). Catalysed by acetyl-CoA acyltransferase 1: unnamed protein product; sterol carrier protein 2: unnamed protein product (AO090003001431), unnamed protein product (AO090023000951).
(5) New starting compound: (6Z,9Z,12Z,15Z,18Z)-Tetracosapentaenoyl-CoA => (2E,6Z,9Z,12Z,15Z,18Z)-Tetracosahexaenoyl-CoA. (6Z,9Z,12Z,15Z,18Z)-Tetracosapentaenoyl-CoA + Oxygen <=> (2E,6Z,9Z,12Z,15Z,18Z)-Tetracosahexaenoyl-CoA + Hydrogen peroxide (R07950, EC 1.3.3.6). Catalysed by acyl-CoA oxidase: unnamed protein product.
(6) (2E,6Z,9Z,12Z,15Z,18Z)-Tetracosahexaenoyl-CoA => (3R,6Z,9Z,12Z,15Z,18Z)-3-Hydroxytetracosapentaenoyl-CoA. Reaction R07951. No gene is listed for this step.
(7) (3R,6Z,9Z,12Z,15Z,18Z)-3-Hydroxytetracosapentaenoyl-CoA => (6Z,9Z,12Z,15Z,18Z)-3-Oxotetracosapentaenoyl-CoA. Reaction R07952. No gene is listed for this step.
(8) (6Z,9Z,12Z,15Z,18Z)-3-Oxotetracosapentaenoyl-CoA => (4Z,7Z,10Z,13Z,16Z)-Docosapentaenoyl-CoA. (4Z,7Z,10Z,13Z,16Z)-Docosapentaenoyl-CoA + Acetyl-CoA <=> CoA + (6Z,9Z,12Z,15Z,18Z)-3-Oxotetracosapentaenoyl-CoA (R07953, EC 2.3.1.16, 2.3.1.176). Catalysed by acetyl-CoA acyltransferase 1: unnamed protein product; sterol carrier protein 2: unnamed protein product.

Molybdenum cofactor biosynthesis, GTP => molybdenum cofactor (module M00880, partly present)
(1) GTP <=> (8S)-3',8-Cyclo-7,8-dihydroguanosine 5'-triphosphate. GTP + S-Adenosyl-L-methionine + Reduced acceptor <=> (8S)-3',8-Cyclo-7,8-dihydroguanosine 5'-triphosphate + 5'-Deoxyadenosine + L-Methionine + Acceptor (R09394, EC 4.1.99.22). Catalysed by GTP 3',8-cyclase: unnamed protein product (AO090005001069).
(2) (8S)-3',8-Cyclo-7,8-dihydroguanosine 5'-triphosphate <=> Precursor Z. Reaction R11372. No gene is listed for this step.
(3) Precursor Z <=> Molybdopterin. Precursor Z + 2 Thiocarboxy-[sulfur-carrier protein] <=> Molybdopterin + 2 Sulfur-carrier protein (R09395, EC 2.8.1.12). Catalysed by molybdopterin synthase catalytic subunit: unnamed protein product (AO090020000179).
(4) Molybdopterin <=> Adenylated molybdopterin. ATP + Molybdopterin <=> Diphosphate + Adenylated molybdopterin (R09726, EC 2.7.7.75). Catalysed by gephyrin: unnamed protein product (AO090012000275), unnamed protein product (AO090020000234).
(5) Adenylated molybdopterin <=> Molybdoenzyme molybdenum cofactor. Adenylated molybdopterin + Molybdate <=> Molybdoenzyme molybdenum cofactor + AMP + H2O (R09735, EC 2.10.1.1). Catalysed by molybdopterin molybdotransferase: unnamed protein product (AO090003001488); gephyrin: unnamed protein product.

Betaine degradation, bacteria, betaine => pyruvate (module M00975, partly present)
(1) Betaine <=> N,N-Dimethylglycine. Reaction R13016. No gene is listed for this step.
(2) N,N-Dimethylglycine <=> Sarcosine. N,N-Dimethylglycine + Tetrahydrofolate + Oxygen <=> Sarcosine + 5,10-Methylenetetrahydrofolate + Hydrogen peroxide (R01564, EC 1.5.3.10). Catalysed by dimethylglycine oxidase: unnamed protein product (AO090023000142).
(3) Sarcosine <=> Glycine. Sarcosine + H2O + Oxygen <=> Glycine + Formaldehyde + Hydrogen peroxide (R00610, EC 1.5.3.1). Catalysed by sarcosine oxidase / L-pipecolate oxidase: unnamed protein product (AO090001000230), unnamed protein product (AO090003000547), unnamed protein product (AO090005000038), unnamed protein product (AO090011000473), unnamed protein product (AO090026000204), unnamed protein product (AO090102000313), unnamed protein product (AO090138000040).
(4) Glycine <=> L-Serine. Reaction R00945 (unnamed protein product), as in step 1 of module M00141.
(5) L-Serine <=> Pyruvate. L-Serine <=> Pyruvate + Ammonia (R00220, EC 4.3.1.17, 4.3.1.19). Catalysed by threonine dehydratase: unnamed protein product (AO090023000756), unnamed protein product (AO090103000289), unnamed protein product (AO090701000582); L-serine/L-threonine ammonia-lyase: unnamed protein product (AO090009000342), unnamed protein product (AO090023000790).

Inositol phosphate metabolism, PI=> PIP2 => Ins(1,4,5)P3 => Ins(1,3,4,5)P4 (module M00130, partly present)
(1) 1-Phosphatidyl-D-myo-inositol <=> 1-Phosphatidyl-1D-myo-inositol 4-phosphate. ATP + 1-Phosphatidyl-D-myo-inositol <=> ADP + 1-Phosphatidyl-1D-myo-inositol 4-phosphate (R03361, EC 2.7.1.67). Catalysed by phosphatidylinositol 4-kinase A: unnamed protein product (AO090026000840); phosphatidylinositol 4-kinase type 2: unnamed protein product (AO090026000314).
(2) 1-Phosphatidyl-1D-myo-inositol 4-phosphate <=> 1-Phosphatidyl-D-myo-inositol 4,5-bisphosphate. ATP + 1-Phosphatidyl-1D-myo-inositol 4-phosphate <=> ADP + 1-Phosphatidyl-D-myo-inositol 4,5-bisphosphate (R03469, EC 2.7.1.68). Catalysed by 1-phosphatidylinositol-4-phosphate 5-kinase: unnamed protein product (AO090020000081).
(3) 1-Phosphatidyl-D-myo-inositol 4,5-bisphosphate <=> D-myo-Inositol 1,4,5-trisphosphate. 1-Phosphatidyl-D-myo-inositol 4,5-bisphosphate + H2O <=> D-myo-Inositol 1,4,5-trisphosphate + 1,2-Diacyl-sn-glycerol (R03435, EC 3.1.4.11). Catalysed by phosphatidylinositol phospholipase C, delta: unnamed protein product (AO090012000557).
(4) D-myo-Inositol 1,4,5-trisphosphate <=> 1D-myo-Inositol 1,3,4,5-tetrakisphosphate. Reaction R03433. No gene is listed for this step.

Keratan sulfate degradation (module M00079, partly present)
(1) Keratan sulfate <=> (Gal)2 (GlcNAc)2 (S)3. Reaction R07805. No gene is listed for this step.
(2) (Gal)2 (GlcNAc)2 (S)3 <=> (Gal)2 (GlcNAc)2 (S)2. Reaction R07806. No gene is listed for this step.
(3) (Gal)2 (GlcNAc)2 (S)2 <=> (Gal)1 (GlcNAc)2 (S)2. Reaction R07807. No gene is listed for this step.
(4) (Gal)1 (GlcNAc)2 (S)2 <=> (Gal)1 (GlcNAc)2 (S)1. G13073 + H2O <=> G13074 + Sulfate (R07808, EC 3.1.6.14). Catalysed by N-acetylglucosamine-6-sulfatase: unnamed protein product (AO090701000355).
(5) (Gal)1 (GlcNAc)2 (S)1 <=> (Gal)1 (GlcNAc)1 (S)1. G13074 + H2O <=> G01391 + N-Acetyl-D-glucosamine (R07809, EC 3.2.1.52). Catalysed by hexosaminidase: unnamed protein product (AO090005000639), unnamed protein product (AO090023000131), unnamed protein product (AO090701000314).
Alternative to steps 4-5: (Gal)1 (GlcNAc)2 (S)2 <=> (Gal)1 (GlcNAc)1 (S)1. G13073 + H2O <=> G01391 + N-Acetyl-D-glucosamine 6-sulfate (R07810, EC 3.2.1.52). Catalysed by hexosaminidase: unnamed protein product.

Glycogen biosynthesis, glucose-1P => glycogen/starch (module M00854, partly present)
(1) D-Glucose 1-phosphate <=> UDP-glucose. Reaction R00289 (unnamed protein product), as in step 3 of module M00549.
(2) UDP-glucose <=> Amylose. UDP-glucose + Amylose <=> UDP + Amylose (R00292, EC 2.4.1.11). Catalysed by glycogen synthase: unnamed protein product (AO090102000361).
(3) From the substrate of step 1: D-Glucose 1-phosphate <=> ADP-glucose. Reaction R00948. No gene is listed for this step.
(4) ADP-glucose <=> Amylose. Reaction R02421. No gene is listed for this step.
(5) Amylose <=> Starch (R02110, EC 2.4.1.18). Catalysed by 1,4-alpha-glucan branching enzyme: unnamed protein product (AO090010000483).

Proline metabolism (module M00972, partly present)
(1) L-Ornithine <=> L-Glutamate 5-semialdehyde. L-Ornithine + 2-Oxoglutarate <=> L-Glutamate 5-semialdehyde + L-Glutamate (R00667, EC 2.6.1.13). Catalysed by ornithine--oxo-acid transaminase: unnamed protein product (AO090023000546), unnamed protein product (AO090023000628).
(2) L-Glutamate 5-semialdehyde <=> (S)-1-Pyrroline-5-carboxylate. L-Glutamate 5-semialdehyde <=> (S)-1-Pyrroline-5-carboxylate + H2O (R03314). Non-enzymatic.
(3) (S)-1-Pyrroline-5-carboxylate <=> L-Proline. L-Proline + NAD+ <=> (S)-1-Pyrroline-5-carboxylate + NADH + H+ (R01248, EC 1.5.1.2). Catalysed by pyrroline-5-carboxylate reductase: unnamed protein product. Alternatively: Reaction R01251 (unnamed protein product), as in step 4 of module M00015.
(4) L-Proline <=> (S)-1-Pyrroline-5-carboxylate. Reaction R01253. No gene is listed for this step.

GABA biosynthesis, eukaryotes, putrescine => GABA (module M00135, partly present)
(1) Putrescine <=> N-Acetylputrescine. Reaction R01156. No gene is listed for this step.
(2) N-Acetylputrescine <=> N4-Acetylaminobutanal. N-Acetylputrescine + H2O + Oxygen <=> N4-Acetylaminobutanal + Ammonia + Hydrogen peroxide (R04025, EC 1.4.3.4). Catalysed by monoamine oxidase: unnamed protein product (AO090023000744), unnamed protein product (AO090103000118), unnamed protein product (AO090113000186).
(3) N4-Acetylaminobutanal <=> 4-Acetamidobutanoate. N4-Acetylaminobutanal + NAD+ + H2O <=> 4-Acetamidobutanoate + NADH + H+ (R05050, EC 1.2.1.3). Catalysed by aldehyde dehydrogenase (NAD+): unnamed protein product.
(4) 4-Acetamidobutanoate <=> 4-Aminobutanoate. Reaction R01987. No gene is listed for this step.

Catecholamine biosynthesis, tyrosine => dopamine => noradrenaline => adrenaline (module M00042, partly present)
(1) L-Tyrosine <=> 3,4-Dihydroxy-L-phenylalanine. L-Tyrosine + Oxygen <=> 3,4-Dihydroxy-L-phenylalanine + H2O (R00731, EC 1.14.18.1). Catalysed by tyrosinase: unnamed protein product (AO090001000117), unnamed protein product (AO090001000383), unnamed protein product (AO090010000557), unnamed protein product (AO090012000590), unnamed protein product (AO090023000424), unnamed protein product (AO090026000145), unnamed protein product (AO090038000061), unnamed protein product (AO090113000032), unnamed protein product (AO090701000859).
(2) 3,4-Dihydroxy-L-phenylalanine <=> Dopamine. 3,4-Dihydroxy-L-phenylalanine <=> Dopamine + CO2 (R02080, EC 4.1.1.28). Catalysed by aromatic-L-amino-acid/L-tryptophan decarboxylase: unnamed protein product (AO090038000057).
(3) Dopamine <=> L-Noradrenaline. Reaction R02535. No gene is listed for this step.
(4) L-Noradrenaline <=> L-Adrenaline. Reaction R02533. No gene is listed for this step.

Assimilatory nitrate reduction, nitrate => ammonia (module M00531, partly present)
(1) Nitrate <=> Nitrite. Reaction R00791 or R00794 or R00796 or R00798. No gene is listed for this step.
(2) Nitrite <=> Ammonia. Ammonia + 3 NAD+ + 2 H2O <=> Nitrite + 3 NADH + 3 H+ (R00787, EC 1.7.1.4). Catalysed by nitrite reductase (NAD(P)H): unnamed protein product (AO090012000624). Alternatively: Ammonia + 3 NADP+ + 2 H2O <=> Nitrite + 3 NADPH + 3 H+ (R00789, EC 1.7.1.4). Catalysed by nitrite reductase (NAD(P)H): unnamed protein product.

Phosphatidylcholine (PC) biosynthesis, choline => PC (module M00090, partly present)
(1) Choline <=> Choline phosphate. ATP + Choline <=> ADP + Choline phosphate (R01021, EC 2.7.1.32). Catalysed by choline kinase: unnamed protein product (AO090005001098).
(2) Choline phosphate <=> CDP-choline. CTP + Choline phosphate <=> Diphosphate + CDP-choline (R01890, EC 2.7.7.15). Catalysed by choline-phosphate cytidylyltransferase: unnamed protein product (AO090005001594).
(3) CDP-choline <=> Phosphatidylcholine. Reaction R01321. No gene is listed for this step.

Ditryptophenaline biosynthesis, tryptophan + phenylalanine => ditryptophenaline (module M00891, partly present)
(1) L-Tryptophan + L-Phenylalanine <=> Cyclo(L-Trp-L-Phe) (R12413, EC 6.3.2.-). Catalysed by ditryptophenaline biosynthesis nonribosomal peptide synthase: unnamed protein product (AO090102000465).
(2) Cyclo(L-Trp-L-Phe) <=> N-Methyl-cyclo(L-Trp-L-Phe). Cyclo(L-Trp-L-Phe) + S-Adenosyl-L-methionine <=> N-Methyl-cyclo(L-Trp-L-Phe) + S-Adenosyl-L-homocysteine (R12414, EC 2.1.1.-). Catalysed by ditryptophenaline biosynthesis N-methyltransferase: unnamed protein product (AO090102000466).
(3) N-Methyl-cyclo(L-Trp-L-Phe) <=> (-)-Ditryptophenaline. Reaction R12415. No gene is listed for this step.

GPI-anchor remodeling (module M00983, partly present)
(1) C22970 <=> C22971. C22970 + H2O <=> C22971 + Hexadecanoic acid (R13398, EC 3.-.-.-). Catalysed by GPI inositol-deacylase: unnamed protein product (AO090005000419).
(2) C22971 <=> C22963. C22971 + H2O <=> C22963 + Ethanolamine phosphate (R13399, EC 3.1.-.-). Catalysed by ethanolamine phosphate phosphodiesterase: unnamed protein product (AO090005000073), unnamed protein product (AO090120000250).
(3) C22963 <=> C22964. Reaction R13394. No gene is listed for this step.
(4) C22964 <=> C22965. Reaction R13396. No gene is listed for this step.

Further reactions
(25R)-3alpha,7alpha,12alpha-Trihydroxy-5beta-cholestan-26-oyl-CoA <=> (25S)-3alpha,7alpha,12alpha-Trihydroxy-5beta-cholestan-26-oyl-CoA (R08734, EC 5.1.99.4). Catalysed by alpha-methylacyl-CoA racemase: unnamed protein product (AO090102000584).
3alpha,7alpha,12alpha-Trihydroxy-5beta-24-oxocholestanoyl-CoA <=> Choloyl-CoA. Propanoyl-CoA + Choloyl-CoA <=> CoA + 3alpha,7alpha,12alpha-Trihydroxy-5beta-24-oxocholestanoyl-CoA (R03719, EC 2.3.1.176). Catalysed by sterol carrier protein 2: unnamed protein product.
(25R)-3alpha,7alpha-Dihydroxy-5beta-cholestanoyl-CoA <=> (25S)-3alpha,7alpha-Dihydroxy-5beta-cholestanoyl-CoA (R08739, EC 5.1.99.4). Catalysed by alpha-methylacyl-CoA racemase: unnamed protein product.
3alpha,7alpha-Dihydroxy-5beta-24-oxocholestanoyl-CoA <=> Chenodeoxycholoyl-CoA. Propanoyl-CoA + Chenodeoxycholoyl-CoA <=> CoA + 3alpha,7alpha-Dihydroxy-5beta-24-oxocholestanoyl-CoA (R04811, EC 2.3.1.176). Catalysed by sterol carrier protein 2: unnamed protein product.
Cycloartenol <=> 24-Methylidenecycloartanol. Cycloartenol + S-Adenosyl-L-methionine <=> 24-Methylidenecycloartanol + S-Adenosyl-L-homocysteine (R07481, EC 2.1.1.41). Catalysed by sterol 24-C-methyltransferase: unnamed protein product.
Obtusifoliol <=> 4alpha-Methyl-5alpha-ergosta-8,14,24(28)-trien-3beta-ol. Obtusifoliol + 3 [Reduced NADPH---hemoprotein reductase] + 3 Oxygen <=> 4alpha-Methyl-5alpha-ergosta-8,14,24(28)-trien-3beta-ol + Formate + 3 [Oxidized NADPH---hemoprotein reductase] + 4 H2O (R05731, EC 1.14.14.154). Catalysed by sterol 14alpha-demethylase: unnamed protein product.
4alpha-Methyl-5alpha-ergosta-8,14,24(28)-trien-3beta-ol <=> 4alpha-Methylfecosterol. 4alpha-Methyl-5alpha-ergosta-8,14,24(28)-trien-3beta-ol + NADPH + H+ <=> 4alpha-Methylfecosterol + NADP+ (R07483, EC 1.3.1.70). Catalysed by Delta14-sterol reductase: unnamed protein product.
4alpha-Methylfecosterol <=> 24-Methylenelophenol (R07484, EC 5.3.3.5). Catalysed by cholestenol Delta-isomerase: unnamed protein product.
Delta7-Avenasterol <=> 5-Dehydroavenasterol. Delta7-Avenasterol + 2 Ferrocytochrome b5 + Oxygen + 2 H+ <=> 5-Dehydroavenasterol + 2 Ferricytochrome b5 + 2 H2O (R07486, EC 1.14.19.20). Catalysed by Delta7-sterol 5-desaturase: unnamed protein product.
5-Dehydroavenasterol <=> Isofucosterol (R07487, EC 1.3.1.21). Catalysed by 7-dehydrocholesterol reductase: unnamed protein product.
5-Dehydroepisterol <=> 24-Methylenecholesterol (R07492, EC 1.3.1.21). Catalysed by 7-dehydrocholesterol reductase: unnamed protein product.
3-Oxopropanoate <=> 3-Hydroxypropanoate. 3-Hydroxypropanoate + NADP+ <=> 3-Oxopropanoate + NADPH + H+ (R09289, EC 1.1.1.-). Catalysed by 3-hydroxy acid dehydrogenase / malonic semialdehyde reductase: unnamed protein product (AO090026000725), unnamed protein product (AO090124000026).
(3S)-Citramalyl-CoA <=> Acetyl-CoA + Pyruvate (R00237, EC 4.1.3.25). Catalysed by (S)-citramalyl-CoA lyase: unnamed protein product (AO090009000285).
OPC8-CoA <=> trans-2-Enoyl-OPC8-CoA. OPC8-CoA + FAD <=> trans-2-Enoyl-OPC8-CoA + FADH2 (R07888, EC 1.3.3.6). Catalysed by acyl-CoA oxidase: unnamed protein product.
3-Oxo-OPC8-CoA <=> OPC6-CoA. OPC6-CoA + Acetyl-CoA <=> CoA + 3-Oxo-OPC8-CoA (R07891, EC 2.3.1.16). Catalysed by acetyl-CoA acyltransferase 1: unnamed protein product.
OPC6-CoA <=> trans-2-Enoyl-OPC6-CoA. OPC6-CoA + FAD <=> trans-2-Enoyl-OPC6-CoA + FADH2 (R07892, EC 1.3.3.6). Catalysed by acyl-CoA oxidase: unnamed protein product.
3-Oxo-OPC6-CoA <=> OPC4-CoA. OPC4-CoA + Acetyl-CoA <=> CoA + 3-Oxo-OPC6-CoA (R07895, EC 2.3.1.16). Catalysed by acetyl-CoA acyltransferase 1: unnamed protein product.
OPC4-CoA <=> trans-2-Enoyl-OPC4-CoA. OPC4-CoA + FAD <=> trans-2-Enoyl-OPC4-CoA + FADH2 (R07896, EC 1.3.3.6). Catalysed by acyl-CoA oxidase: unnamed protein product.
3-Oxo-OPC4-CoA <=> (+)-7-Isojasmonic acid CoA. (+)-7-Isojasmonic acid CoA + Acetyl-CoA <=> CoA + 3-Oxo-OPC4-CoA (R07899, EC 2.3.1.16). Catalysed by acetyl-CoA acyltransferase 1: unnamed protein product.
L-Phenylalanine <=> trans-Cinnamate. L-Phenylalanine <=> trans-Cinnamate + Ammonia (R00697, EC 4.3.1.24). Catalysed by phenylalanine ammonia-lyase: unnamed protein product (AO090005000532), unnamed protein product (AO090011000788), unnamed protein product (AO090026000586), unnamed protein product (AO090701000601).
4-Coumarate <=> p-Coumaroyl-CoA. ATP + 4-Coumarate + CoA <=> AMP + Diphosphate + p-Coumaroyl-CoA (R01616, EC 6.2.1.12). Catalysed by 4-coumarate--CoA ligase: unnamed protein product (AO090012000354), unnamed protein product (AO090012000579), unnamed protein product (AO090102000033), unnamed protein product (AO090103000296).
Pyruvate <=> Oxaloacetate. ATP + Pyruvate + HCO3- <=> ADP + Orthophosphate + Oxaloacetate (R00344, EC 6.4.1.1). Catalysed by pyruvate carboxylase: unnamed protein product (AO090023000801).
Citrate <=> Acetyl-CoA. ATP + Citrate + CoA <=> ADP + Orthophosphate + Acetyl-CoA + Oxaloacetate (R00352, EC 2.3.3.8). Catalysed by ATP citrate (pro-S)-lyase: unnamed protein product (AO090023000205), unnamed protein product (AO090023000206).
2-Oxoglutarate <=> L-Glutamate. L-Glutamate + NADP+ + H2O <=> 2-Oxoglutarate + Ammonia + NADPH + H+ (R00248, EC 1.4.1.4). Catalysed by glutamate dehydrogenase (NADP+): unnamed protein product (AO090023000923).
L-threo-3-Methylaspartate <=> Mesaconate. L-threo-3-Methylaspartate <=> Mesaconate + Ammonia (R03696, EC 4.3.1.2). Catalysed by methylaspartate ammonia-lyase: unnamed protein product (AO090010000710).
D-Erythrose 4-phosphate + Glycerone phosphate <=> Sedoheptulose 1,7-bisphosphate. Sedoheptulose 1,7-bisphosphate <=> Glycerone phosphate + D-Erythrose 4-phosphate (R01829, EC 4.1.2.13). Catalysed by fructose-bisphosphate aldolase, class II: unnamed protein product.
trans-Anhydromevalonate 5-phosphate <=> Isopentenyl phosphate. trans-Anhydromevalonate 5-phosphate <=> Isopentenyl phosphate + CO2 (R12895, EC 4.1.1.126). Catalysed by flavin prenyltransferase: unnamed protein product (AO090001000094), unnamed protein product (AO090003000423).
Dolichyl phosphate D-mannose + [Protein]-L-serine <=> (Man)1 (Ser/Thr)1. Dolichyl phosphate D-mannose + [Protein]-L-serine <=> Dolichyl phosphate + G13027 (R07620, EC 2.4.1.109). Catalysed by dolichyl-phosphate-mannose-protein mannosyltransferase: unnamed protein product (AO090012001021), unnamed protein product (AO090020000105), unnamed protein product (AO090023000336).
5-Oxopentanoate <=> Glutarate. 5-Oxopentanoate + NAD+ + H2O <=> Glutarate + NADH + H+ (R02401, EC 1.2.1.20). Catalysed by succinate-semialdehyde dehydrogenase / glutarate-semialdehyde dehydrogenase: unnamed protein product.
Glutaryl-CoA <=> Crotonoyl-CoA. Glutaryl-CoA + Electron-transferring flavoprotein <=> Crotonoyl-CoA + Reduced electron-transferring flavoprotein + CO2 (R02488, EC 1.3.8.6). Catalysed by glutaryl-CoA dehydrogenase: unnamed protein product (AO090020000074).
3-Ketoglutaryl-[acp] methyl ester <=> 3-Hydroxyglutaryl-[acp] methyl ester. 3-Ketoglutaryl-[acp] methyl ester + NADPH + H+ <=> 3-Hydroxyglutaryl-[acp] methyl ester + NADP+ (R10116, EC 1.1.1.100). Catalysed by 3-oxoacyl-[acyl-carrier protein] reductase: unnamed protein product.
3-Ketopimeloyl-[acp] methyl ester <=> 3-Hydroxypimeloyl-[acp] methyl ester. 3-Ketopimeloyl-[acp] methyl ester + NADPH + H+ <=> 3-Hydroxypimeloyl-[acp] methyl ester + NADP+ (R10120, EC 1.1.1.100). Catalysed by 3-oxoacyl-[acyl-carrier protein] reductase: unnamed protein product.
4-Hydroxy-3-polyprenylbenzoate <=> 2-Polyprenylphenol. 2-Polyprenylphenol + CO2 <=> 4-Hydroxy-3-polyprenylbenzoate (R04985, EC 4.1.1.98). Catalysed by flavin prenyltransferase: unnamed protein product.
L-Aspartate 4-semialdehyde <=> (2S,4S)-4-Hydroxy-2,3,4,5-tetrahydrodipicolinate. L-Aspartate 4-semialdehyde + Pyruvate <=> (2S,4S)-4-Hydroxy-2,3,4,5-tetrahydrodipicolinate + H2O (R10147, EC 4.3.3.7). Catalysed by 4-hydroxy-tetrahydrodipicolinate synthase: unnamed protein product (AO090003001442).
(GlcA)2 (GlcNAc)2 (S)2 <=> (GlcA)2 (GlcNAc)1 (S)2. G13038 + H2O <=> G13039 + N-Acetyl-D-glucosamine (R07816, EC 3.2.1.50). Catalysed by alpha-N-acetylglucosaminidase: unnamed protein product (AO090010000111).
(GlcA)2 (GlcNAc)1 (S)1 <=> (GlcA)1 (GlcNAc)1 (S)1. G13040 + H2O <=> G09660 + D-Glucuronate (R07818, EC 3.2.1.31). Catalysed by beta-glucuronidase: unnamed protein product.
(GlcA)1 (GlcNAc)1 (S)1 <=> (GlcA)1 (GlcNAc)1. G09660 + H2O <=> G02632 + Sulfate (R07819, EC 3.1.6.14). Catalysed by N-acetylglucosamine-6-sulfatase: unnamed protein product.
5-Carboxy-2-pentenoyl-CoA <=> (3S)-3-Hydroxyadipyl-CoA. 5-Carboxy-2-pentenoyl-CoA + H2O <=> (3S)-3-Hydroxyadipyl-CoA (R06942, EC 4.2.1.17). Catalysed by enoyl-CoA hydratase: unnamed protein product.
(3S)-3-Hydroxyadipyl-CoA <=> 3-Oxoadipyl-CoA. (3S)-3-Hydroxyadipyl-CoA + NAD+ <=> 3-Oxoadipyl-CoA + NADH + H+ (R06941, EC 1.1.1.157, 1.1.1.35). Catalysed by 3-hydroxyacyl-CoA dehydrogenase: unnamed protein product; 3-hydroxybutyryl-CoA dehydrogenase: unnamed protein product (AO090206000053).
Oxaloacetate + Propanoyl-CoA <=> 2-Methylcitrate. 2-Methylcitrate + CoA <=> Propanoyl-CoA + Oxaloacetate + H2O (R00931, EC 2.3.3.5). Catalysed by 2-methylcitrate synthase: unnamed protein product.
2-Methylcitrate <=> (Z)-But-2-ene-1,2,3-tricarboxylate. 2-Methylcitrate <=> (Z)-But-2-ene-1,2,3-tricarboxylate + H2O (R04424, EC 4.2.1.79). Catalysed by 2-methylcitrate dehydratase: unnamed protein product (AO090010000155), unnamed protein product (AO090026000253), unnamed protein product (AO090701000175).
(2S,3R)-3-Hydroxybutane-1,2,3-tricarboxylate <=> Succinate. (2S,3R)-3-Hydroxybutane-1,2,3-tricarboxylate <=> Pyruvate + Succinate (R00409, EC 4.1.3.30). Catalysed by isocitrate/methylisocitrate lyase: unnamed protein product; methylisocitrate lyase: unnamed protein product (AO090701000316).
D-Fructose 6-phosphate <=> D-Mannose 6-phosphate. D-Mannose 6-phosphate <=> D-Fructose 6-phosphate (R00772, EC 5.3.1.8). Catalysed by mannose-6-phosphate isomerase: unnamed protein product (AO090011000454), unnamed protein product (AO090012000554), unnamed protein product (AO090023000719).
2-C-Methyl-D-erythritol 4-phosphate <=> 4-(Cytidine 5'-diphospho)-2-C-methyl-D-erythritol. 2-C-Methyl-D-erythritol 4-phosphate + CTP <=> 4-(Cytidine 5'-diphospho)-2-C-methyl-D-erythritol + Diphosphate (R05633, EC 2.7.7.60). Catalysed by 2-C-methyl-D-erythritol 4-phosphate cytidylyltransferase / 2-C-methyl-D-erythritol 2,4-cyclodiphosphate synthase: unnamed protein product (AO090113000049).
2-Phospho-4-(cytidine 5'-diphospho)-2-C-methyl-D-erythritol <=> 2-C-Methyl-D-erythritol 2,4-cyclodiphosphate. 2-Phospho-4-(cytidine 5'-diphospho)-2-C-methyl-D-erythritol <=> 2-C-Methyl-D-erythritol 2,4-cyclodiphosphate + CMP (R05637, EC 4.6.1.12). Catalysed by 2-C-methyl-D-erythritol 4-phosphate cytidylyltransferase / 2-C-methyl-D-erythritol 2,4-cyclodiphosphate synthase: unnamed protein product.
Oxaloacetate <=> L-Aspartate. L-Aspartate + 2-Oxoglutarate <=> Oxaloacetate + L-Glutamate (R00355, EC 2.6.1.1). Catalysed by aspartate aminotransferase, cytoplasmic: unnamed protein product; aspartate aminotransferase, mitochondrial: unnamed protein product.
Pyruvate <=> L-Alanine. L-Alanine + 2-Oxoglutarate <=> Pyruvate + L-Glutamate (R00258, EC 2.6.1.2). Catalysed by alanine transaminase: unnamed protein product (AO090003000164).
N-Acetyl-L-citrulline <=> L-Citrulline. N-Acetyl-L-citrulline + H2O <=> Acetate + L-Citrulline (R09107, EC 3.5.1.16). Catalysed by acetylornithine deacetylase: unnamed protein product.
Indoleglycerol phosphate <=> Indole. Indoleglycerol phosphate <=> Indole + D-Glyceraldehyde 3-phosphate (R02340, EC 4.2.1.20). Catalysed by tryptophan synthase beta chain: unnamed protein product.
Acetate <=> Acetyl phosphate. ATP + Acetate <=> ADP + Acetyl phosphate (R00315, EC 2.7.2.1). Catalysed by acetate kinase: unnamed protein product (AO090003000624).
Acetate <=> Acetyl-CoA. ATP + Acetate + CoA <=> AMP + Diphosphate + Acetyl-CoA (R00235, EC 6.2.1.1). Catalysed by acetyl-CoA synthetase: AO090003001112.
L-Gulonate <=> L-Gulono-1,4-lactone. L-Gulono-1,4-lactone + H2O <=> L-Gulonate (R02933, EC 3.1.1.17). Catalysed by gluconolactonase: unnamed protein product (AO090124000002), unnamed protein product (AO090701000487), unnamed protein product (AO090701000626).
2-Oxo-3-hydroxy-4-phosphobutanoate <=> O-Phospho-4-hydroxy-L-threonine. O-Phospho-4-hydroxy-L-threonine + 2-Oxoglutarate <=> 2-Oxo-3-hydroxy-4-phosphobutanoate + L-Glutamate (R05085, EC 2.6.1.52). Catalysed by phosphoserine aminotransferase: unnamed protein product.
Pyridoxine phosphate <=> Pyridoxal phosphate. Pyridoxine phosphate + Oxygen <=> Hydrogen peroxide + Pyridoxal phosphate (R00278, EC 1.4.3.5). Catalysed by pyridoxamine 5'-phosphate oxidase: unnamed protein product (AO090010000473), unnamed protein product (AO090026000752).
D-Galactonate <=> 2-Dehydro-3-deoxy-D-galactonate. D-Galactonate <=> 2-Dehydro-3-deoxy-D-galactonate + H2O (R03033, EC 4.2.1.6). Catalysed by galactonate dehydratase: unnamed protein product (AO090001000258), unnamed protein product (AO090003000276).
L-Tryptophan <=> Tryptamine. L-Tryptophan <=> Tryptamine + CO2 (R00685, EC 4.1.1.105, 4.1.1.28). Catalysed by aromatic-L-amino-acid/L-tryptophan decarboxylase: unnamed protein product.
2-trans,6-trans-Farnesal <=> Farnesoic acid. 2-trans,6-trans-Farnesal + NAD+ + H2O <=> Farnesoic acid + NADH + H+ (R08146, EC 1.2.1.3). Catalysed by aldehyde dehydrogenase (NAD+): unnamed protein product.
Pimeloyl-[acyl-carrier protein] <=> 8-Amino-7-oxononanoate. Pimeloyl-[acyl-carrier protein] + L-Alanine <=> 8-Amino-7-oxononanoate + Acyl-carrier protein + CO2 (R10124, EC 2.3.1.47). Catalysed by 8-amino-7-oxononanoate synthase: unnamed protein product (AO090009000589), unnamed protein product (AO090023000735), unnamed protein product (AO090038000549).
Pimeloyl-CoA <=> 8-Amino-7-oxononanoate. Pimeloyl-CoA + L-Alanine <=> 8-Amino-7-oxononanoate + CoA + CO2 (R03210, EC 2.3.1.47). Catalysed by 8-amino-7-oxononanoate synthase: unnamed protein product.
8-Amino-7-oxononanoate <=> 7,8-Diaminononanoate. S-Adenosyl-L-methionine + 8-Amino-7-oxononanoate <=> S-Adenosyl-4-methylthio-2-oxobutanoate + 7,8-Diaminononanoate (R03231, EC 2.6.1.62). Catalysed by bifunctional dethiobiotin synthetase / spermidine---8-amino-7-oxononanoate transaminase: unnamed protein product (AO090009000590).
7,8-Diaminononanoate <=> Dethiobiotin. ATP + 7,8-Diaminononanoate + CO2 <=> ADP + Orthophosphate + Dethiobiotin (R03182, EC 6.3.3.3). Catalysed by bifunctional dethiobiotin synthetase / spermidine---8-amino-7-oxononanoate transaminase: unnamed protein product.
L-Threonine <=> 2-Oxobutanoate. L-Threonine <=> 2-Oxobutanoate + Ammonia (R00996, EC 4.3.1.19). Catalysed by threonine dehydratase: unnamed protein product; L-serine/L-threonine ammonia-lyase: unnamed protein product.
L-Cystathionine <=> L-Cysteine. L-Cystathionine + H2O <=> L-Cysteine + Ammonia + 2-Oxobutanoate (R01001, EC 4.4.1.1). Catalysed by cystathionine gamma-lyase: unnamed protein product (AO090103000051).
L-Tyrosine <=> Tyramine. L-Tyrosine <=> Tyramine + CO2 (R00736, EC 4.1.1.28). Catalysed by aromatic-L-amino-acid/L-tryptophan decarboxylase: unnamed protein product.
UDP-N-acetyl-3-(1-carboxyvinyl)-D-glucosamine <=> UDP-N-acetylmuramate. UDP-N-acetylmuramate + NAD+ <=> UDP-N-acetyl-3-(1-carboxyvinyl)-D-glucosamine + NADH + H+ (R03191, EC 1.3.1.98). Catalysed by UDP-N-acetylmuramate dehydrogenase: unnamed protein product (AO090138000018).
